AAA044N04_SEED_model (joshamilton/Hamilton_acI_2017): genome-scale metabolic model of an organism or community that the file does not name
File AAA044N04.xml in the GitHub repository joshamilton/Hamilton_acI_2017.

The model has 721 reactions, 852 metabolites and 442 genes. Metabolites by compartment: cytosol_0 742, extracellular_0 110.
The model file names no subsystems; reactions are grouped by the subsystem or pathway that their identifiers have in BiGG, VMH, KEGG or MetaCyc, so a group may be only a fragment of its pathway.

Subsystems (reactions, genes):
- Reactions with no subsystem: 205, 157
- Transport: 63, 69
- Exchange and demand reactions: 55, 0
- Purine metabolism: 45, 24
- Pyrimidine metabolism: 31, 24
- Fatty acid biosynthesis: 25, 7
- Glycine, serine and threonine metabolism: 15, 16
- Glycolysis / Gluconeogenesis: 15, 20
- Valine, leucine and isoleucine degradation: 15, 6
- Phenylalanine, tyrosine and tryptophan biosynthesis: 14, 13
- Arginine and proline metabolism: 13, 17
- Cysteine and methionine metabolism: 12, 12
- Fatty acid elongation: 12, 3
- Folate biosynthesis: 11, 7
- Pantothenate and CoA biosynthesis: 11, 8
- Citrate cycle (TCA cycle): 10, 8
- Terpenoid backbone biosynthesis: 10, 6
- Pentose phosphate pathway: 10, 9
- Nicotinate and nicotinamide metabolism: 10, 9
- Valine, leucine and isoleucine biosynthesis: 9, 6
- Galactose metabolism: 8, 6
- Alanine, aspartate and glutamate metabolism: 7, 10
- Vitamin B6 metabolism: 7, 6
- Amino sugar and nucleotide sugar metabolism: 6, 6
- Histidine metabolism: 5, 9
- Ubiquinone and other terpenoid-quinone biosynthesis: 5, 5
- Starch and sucrose metabolism: 5, 6
- Glycerophospholipid metabolism: 4, 2
- Propanoate metabolism: 4, 2
- One carbon pool by folate: 4, 3
- Lysine biosynthesis: 4, 3
- Porphyrin and chlorophyll metabolism: 4, 4
- Pentose and glucuronate interconversions: 3, 3
- Streptomycin biosynthesis: 3, 3
- Carotenoid biosynthesis: 3, 1
- Pyruvate metabolism: 3, 3
- Glycerolipid metabolism: 3, 8
- Butanoate metabolism: 3, 3
- Tryptophan metabolism: 3, 4
- Lysine degradation: 2, 1
- Thiamine metabolism: 2, 2
- Fructose and mannose metabolism: 2, 3
- Methane metabolism: 2, 2
- Peptidoglycan biosynthesis: 2, 3
- D-Alanine metabolism: 2, 2
- Inositol phosphate metabolism: 2, 1
- Riboflavin metabolism: 2, 1
- beta-Alanine metabolism: 2, 2
- Glutathione metabolism: 2, 6
- Glyoxylate and dicarboxylate metabolism: 2, 2
- long-chain fatty acid activation: 2, 1
- Fatty Acid Degradation: 2, 3
- aerobic respiration I (cytochrome c): 2, 3
- Nitrogen metabolism: 2, 1
- Naphthalene degradation: 1, 1
- Phenylalanine metabolism: 1, 1
- D-Glutamine and D-glutamate metabolism: 1, 1
- superpathway of chorismate metabolism: 1, 1
- ophiobolin F biosynthesis: 1, 1
- Carbon fixation in photosynthetic organisms: 1, 1
- Tyrosine metabolism: 1, 1
- ATP biosynthesis: 1, 4
- sedoheptulose bisphosphate bypass: 1, 1
- Cyanoamino acid metabolism: 1, 1
- superpathway of histidine, purine, and pyrimidine biosynthesis: 1, 2
- enterobacterial common antigen biosynthesis: 1, 2
- Carbon fixation pathways in prokaryotes: 1, 2
- (aminomethyl)phosphonate degradation: 1, 1
- aminopropanol phosphate biosynthesis II: 1, 0
- Tropane, piperidine and pyridine alkaloid biosynthesis: 1, 0

Biomass reaction GramNegativeBiomass auto biomass: 0.010648 Dianteisoheptadecanoylphosphatidylglycerol + 0.00309647 FAD + 0.00309647 2-Demethylmenaquinone 8 + 0.241799 L-Isoleucine + 0.50987 Glycine + 0.010648 Diisoheptadecanoylphosphatidylethanolamine + 0.00309647 NADP + 0.427934 L-Alanine + Protein biosynthesis + 0.0761465 L-Cysteine + 0.010648 Diisoheptadecanoylphosphatidylglycerol + 0.00309647 Zn2+ + 0.0250106 core oligosaccharide lipid A + 35.5403 H2O + 0.127801 L-Methionine + 0.154519 L-Phenylalanine + 0.0160207 dGTP + 0.0250106 Peptidoglycan polymer (n subunits) + 0.120677 L-Tyrosine + 0.00309647 CoA + 0.010648 Dianteisoheptadecanoylphosphatidylethanolamine + 0.00309647 Siroheme + 0.135407 GTP + 0.00309647 Cl- + 0.00309647 5-Methyltetrahydrofolate + 0.184355 L-Proline + 0.0908319 UTP + 0.00309647 Tetrahydrofolate + 0.00309647 Cu2+ + 0.352233 L-Valine + 0.010648 Stearoylcardiolipin (B. subtilis) + 0.00309647 10-Formyltetrahydrofolate + 0.375389 L-Leucine + 0.00309647 Spermidine + 0.00309647 Mn2+ + 0.00309647 Mg + 0.200831 L-Aspartate + 0.211073 L-Threonine + 0.285438 L-Lysine + 0.00309647 Putrescine + 0.00309647 Sulfate + 0.010648 Phosphatidylglycerol dioctadecanoyl + 0.010648 Isoheptadecanoylcardiolipin (B. subtilis) + 0.0792636 L-Histidine + 0.0472019 L-Tryptophan + RNA transcription + 0.00309647 TPP + 0.200831 L-Asparagine + 0.0250106 Bactoprenyl diphosphate + 0.179456 L-Serine + 0.219088 L-Glutamine + DNA replication + 0.00309647 Riboflavin + 0.00309647 Ca2+ + 0.0160207 dCTP + 0.00309647 Fe2+ + 0.010648 Anteisoheptadecanoylcardiolipin (B. subtilis) + 0.00309647 GSH + 0.00309647 Pyridoxal phosphate + 0.00309647 NAD + 0.00309647 Calomide + 0.00309647 Menaquinone 8 + 0.0160207 TTP + 0.00309647 Co2+ + 0.00309647 K+ + 0.0160207 dATP + 0.00309647 Ubiquinone-8 + 40.1102 ATP + 0.00309647 fe3 + 0.00309647 ACP + 0.00309647 S-Adenosyl-L-methionine + 0.0841036 CTP + 0.010648 phosphatidylethanolamine dioctadecanoyl + 0.246697 L-Arginine + 0.00309647 Heme + 0.219088 L-Glutamate => 40 ADP + 0.0250106 Peptidoglycan polymer (n-1 subunits) + 0.00309647 Dimethylbenzimidazole + 40 H+ + 0.00309647 Cobinamide + 0.00309647 apo-ACP + Biomass + 0.484601 PPi + 39.9969 Phosphate